# Metabolic pathways - Sphingomonas alpina (part 2 of 8)
KEGG pathway spap01100
Organism: Sphingomonas alpina (Prokaryotes > Bacteria > Alphaproteobacteria > Sphingomonas)
Projected from a reference pathway through KEGG orthologs, so not all of it need apply to this organism.

[De novo purine biosynthesis, PRPP + glutamine => IMP (module M00048, complete in this genome)]
Step 6: Aminoimidazole ribotide <=> 5-Carboxyamino-1-(5-phospho-D-ribosyl)imidazole. ATP + Aminoimidazole ribotide + HCO3- <=> ADP + Orthophosphate + 5-Carboxyamino-1-(5-phospho-D-ribosyl)imidazole (R07404, EC 6.3.4.18). Catalysed by 5-(carboxyamino)imidazole ribonucleotide synthase: H3Z74_22730.
Step 7: 5-Carboxyamino-1-(5-phospho-D-ribosyl)imidazole <=> 1-(5-Phospho-D-ribosyl)-5-amino-4-imidazolecarboxylate (R07405, EC 5.4.99.18). Catalysed by 5-(carboxyamino)imidazole ribonucleotide mutase: purE (H3Z74_22735).
Step 8: 1-(5-Phospho-D-ribosyl)-5-amino-4-imidazolecarboxylate <=> 1-(5'-Phosphoribosyl)-5-amino-4-(N-succinocarboxamide)-imidazole. ATP + 1-(5-Phospho-D-ribosyl)-5-amino-4-imidazolecarboxylate + L-Aspartate <=> ADP + Orthophosphate + 1-(5'-Phosphoribosyl)-5-amino-4-(N-succinocarboxamide)-imidazole (R04591, EC 6.3.2.6). Catalysed by phosphoribosylaminoimidazole-succinocarboxamide synthase: H3Z74_01675, H3Z74_05510.
Step 9: 1-(5'-Phosphoribosyl)-5-amino-4-(N-succinocarboxamide)-imidazole <=> 1-(5'-Phosphoribosyl)-5-amino-4-imidazolecarboxamide. 1-(5'-Phosphoribosyl)-5-amino-4-(N-succinocarboxamide)-imidazole <=> Fumarate + 1-(5'-Phosphoribosyl)-5-amino-4-imidazolecarboxamide (R04559, EC 4.3.2.2). Catalysed by adenylosuccinate lyase: H3Z74_14955.
Step 10: 1-(5'-Phosphoribosyl)-5-amino-4-imidazolecarboxamide <=> 1-(5'-Phosphoribosyl)-5-formamido-4-imidazolecarboxamide. 10-Formyltetrahydrofolate + 1-(5'-Phosphoribosyl)-5-amino-4-imidazolecarboxamide <=> Tetrahydrofolate + 1-(5'-Phosphoribosyl)-5-formamido-4-imidazolecarboxamide (R04560, EC 2.1.2.3). Catalysed by phosphoribosylaminoimidazolecarboxamide formyltransferase / IMP cyclohydrolase: purH (H3Z74_20970).
Step 11: 1-(5'-Phosphoribosyl)-5-formamido-4-imidazolecarboxamide <=> IMP. IMP + H2O <=> 1-(5'-Phosphoribosyl)-5-formamido-4-imidazolecarboxamide (R01127, EC 3.5.4.10). Catalysed by phosphoribosylaminoimidazolecarboxamide formyltransferase / IMP cyclohydrolase: purH.

[Histidine biosynthesis, PRPP => histidine (module M00026, complete in this genome)]
Step 1: 5-Phospho-alpha-D-ribose 1-diphosphate <=> 1-(5-Phospho-D-ribosyl)-ATP. 1-(5-Phospho-D-ribosyl)-ATP + Diphosphate <=> ATP + 5-Phospho-alpha-D-ribose 1-diphosphate (R01071, EC 2.4.2.17). Catalysed by ATP phosphoribosyltransferase: H3Z74_18495; ATP phosphoribosyltransferase regulatory subunit: H3Z74_23065.
Step 2: 1-(5-Phospho-D-ribosyl)-ATP <=> Phosphoribosyl-AMP. 1-(5-Phospho-D-ribosyl)-ATP + H2O <=> Phosphoribosyl-AMP + Diphosphate (R04035, EC 3.6.1.31). Catalysed by phosphoribosyl-ATP pyrophosphohydrolase: H3Z74_01950.
Step 3: Phosphoribosyl-AMP <=> 5-(5-Phospho-D-ribosylaminoformimino)-1-(5-phosphoribosyl)-imidazole-4-carboxamide. Phosphoribosyl-AMP + H2O <=> 5-(5-Phospho-D-ribosylaminoformimino)-1-(5-phosphoribosyl)-imidazole-4-carboxamide (R04037, EC 3.5.4.19). Catalysed by phosphoribosyl-AMP cyclohydrolase: hisI (H3Z74_09620).
Step 4: 5-(5-Phospho-D-ribosylaminoformimino)-1-(5-phosphoribosyl)-imidazole-4-carboxamide <=> N-(5'-Phospho-D-1'-ribulosylformimino)-5-amino-1-(5''-phospho-D-ribosyl)-4-imidazolecarboxamide (R04640, EC 5.3.1.16). Catalysed by phosphoribosylformimino-5-aminoimidazole carboxamide ribotide isomerase: hisA (H3Z74_01965).
Step 5: N-(5'-Phospho-D-1'-ribulosylformimino)-5-amino-1-(5''-phospho-D-ribosyl)-4-imidazolecarboxamide <=> D-erythro-1-(Imidazol-4-yl)glycerol 3-phosphate. N-(5'-Phospho-D-1'-ribulosylformimino)-5-amino-1-(5''-phospho-D-ribosyl)-4-imidazolecarboxamide + L-Glutamine <=> D-erythro-1-(Imidazol-4-yl)glycerol 3-phosphate + 1-(5'-Phosphoribosyl)-5-amino-4-imidazolecarboxamide + L-Glutamate (R04558, EC 4.3.2.10). Catalysed by imidazole glycerol-phosphate synthase subunit HisF: hisF (H3Z74_01960); imidazole glycerol-phosphate synthase subunit HisH: hisH (H3Z74_01970).
Step 6: D-erythro-1-(Imidazol-4-yl)glycerol 3-phosphate <=> 3-(Imidazol-4-yl)-2-oxopropyl phosphate. D-erythro-1-(Imidazol-4-yl)glycerol 3-phosphate <=> 3-(Imidazol-4-yl)-2-oxopropyl phosphate + H2O (R03457, EC 4.2.1.19). Catalysed by imidazoleglycerol-phosphate dehydratase: hisB (H3Z74_01980).
Step 7: 3-(Imidazol-4-yl)-2-oxopropyl phosphate <=> L-Histidinol phosphate. L-Histidinol phosphate + 2-Oxoglutarate <=> 3-(Imidazol-4-yl)-2-oxopropyl phosphate + L-Glutamate (R03243, EC 2.6.1.9). Catalysed by histidinol-phosphate aminotransferase: H3Z74_20265.
Step 8: L-Histidinol phosphate <=> L-Histidinol. L-Histidinol phosphate + H2O <=> L-Histidinol + Orthophosphate (R03013, EC 3.1.3.15). Catalysed by histidinol-phosphatase: hisN (H3Z74_21290).
Step 9: L-Histidinol <=> L-Histidinal. L-Histidinol + NAD+ <=> L-Histidinal + NADH + H+ (R03012, EC 1.1.1.23). Catalysed by histidinol dehydrogenase: hisD (H3Z74_18500).
Step 10: L-Histidinal <=> L-Histidine. L-Histidinal + H2O + NAD+ <=> L-Histidine + NADH + H+ (R01163, EC 1.1.1.23). Catalysed by histidinol dehydrogenase: hisD.

[Lysine biosynthesis, succinyl-DAP pathway, aspartate => lysine (module M00016, complete in this genome)]
Step 1: L-Aspartate <=> 4-Phospho-L-aspartate. ATP + L-Aspartate <=> ADP + 4-Phospho-L-aspartate (R00480, EC 2.7.2.4). Catalysed by aspartate kinase: H3Z74_18970.
Step 2: 4-Phospho-L-aspartate <=> L-Aspartate 4-semialdehyde. L-Aspartate 4-semialdehyde + Orthophosphate + NADP+ <=> 4-Phospho-L-aspartate + NADPH + H+ (R02291, EC 1.2.1.11). Catalysed by aspartate-semialdehyde dehydrogenase: H3Z74_07615, H3Z74_09520.
Step 3: L-Aspartate 4-semialdehyde <=> (2S,4S)-4-Hydroxy-2,3,4,5-tetrahydrodipicolinate. L-Aspartate 4-semialdehyde + Pyruvate <=> (2S,4S)-4-Hydroxy-2,3,4,5-tetrahydrodipicolinate + H2O (R10147, EC 4.3.3.7). Catalysed by 4-hydroxy-tetrahydrodipicolinate synthase: H3Z74_09350.
Step 4: (2S,4S)-4-Hydroxy-2,3,4,5-tetrahydrodipicolinate <=> 2,3,4,5-Tetrahydrodipicolinate. 2,3,4,5-Tetrahydrodipicolinate + NAD+ + H2O <=> (2S,4S)-4-Hydroxy-2,3,4,5-tetrahydrodipicolinate + NADH + H+ (R04198, EC 1.17.1.8). Catalysed by 4-hydroxy-tetrahydrodipicolinate reductase: H3Z74_01190. Alternatively: 2,3,4,5-Tetrahydrodipicolinate + NADP+ + H2O <=> (2S,4S)-4-Hydroxy-2,3,4,5-tetrahydrodipicolinate + NADPH + H+ (R04199, EC 1.17.1.8). Catalysed by 4-hydroxy-tetrahydrodipicolinate reductase: H3Z74_01190.
Step 5: 2,3,4,5-Tetrahydrodipicolinate <=> N-Succinyl-2-L-amino-6-oxoheptanedioate. Succinyl-CoA + 2,3,4,5-Tetrahydrodipicolinate + H2O <=> CoA + N-Succinyl-2-L-amino-6-oxoheptanedioate (R04365, EC 2.3.1.117). Catalysed by 2,3,4,5-tetrahydropyridine-2,6-dicarboxylate N-succinyltransferase: dapD (H3Z74_02275).
Step 6: N-Succinyl-2-L-amino-6-oxoheptanedioate <=> N-Succinyl-LL-2,6-diaminoheptanedioate. N-Succinyl-LL-2,6-diaminoheptanedioate + 2-Oxoglutarate <=> N-Succinyl-2-L-amino-6-oxoheptanedioate + L-Glutamate (R04475, EC 2.6.1.17). Catalysed by acetylornithine/N-succinyldiaminopimelate aminotransferase: H3Z74_14725, H3Z74_23740; N-succinyldiaminopimelate aminotransferase: H3Z74_02990.
Step 7: N-Succinyl-LL-2,6-diaminoheptanedioate <=> LL-2,6-Diaminoheptanedioate. N-Succinyl-LL-2,6-diaminoheptanedioate + H2O <=> Succinate + LL-2,6-Diaminoheptanedioate (R02734, EC 3.5.1.18). Catalysed by succinyl-diaminopimelate desuccinylase: dapE (H3Z74_12510).
Step 8: LL-2,6-Diaminoheptanedioate <=> meso-2,6-Diaminoheptanedioate (R02735, EC 5.1.1.7). Catalysed by diaminopimelate epimerase: dapF (H3Z74_00165).
Step 9: meso-2,6-Diaminoheptanedioate <=> L-Lysine. meso-2,6-Diaminoheptanedioate <=> L-Lysine + CO2 (R00451, EC 4.1.1.20). Catalysed by diaminopimelate decarboxylase: H3Z74_07240, lysA (H3Z74_21975).

[Methionine salvage pathway (module M00034, complete in this genome)]
Step 1: L-Methionine <=> S-Adenosyl-L-methionine. Orthophosphate + Diphosphate + S-Adenosyl-L-methionine <=> ATP + L-Methionine + H2O (R00177, EC 2.5.1.6). Catalysed by S-adenosylmethionine synthetase: H3Z74_13320.
Step 2: S-Adenosyl-L-methionine <=> S-Adenosylmethioninamine. S-Adenosyl-L-methionine + H+ <=> S-Adenosylmethioninamine + CO2 (R00178, EC 4.1.1.50). Catalysed by S-adenosylmethionine decarboxylase: speD (H3Z74_00770).
Step 3: S-Adenosylmethioninamine <=> 5'-Methylthioadenosine. S-Adenosylmethioninamine + Putrescine <=> 5'-Methylthioadenosine + Spermidine (R01920, EC 2.5.1.16). Catalysed by spermidine synthase: H3Z74_00780.
Step 4: 5'-Methylthioadenosine <=> 5-Methylthio-D-ribose. Reaction R01401. No gene is listed for this step.
Step 5: 5-Methylthio-D-ribose <=> S-Methyl-5-thio-D-ribose 1-phosphate. Reaction R04143. No gene is listed for this step.
* Alternative to steps 4-5: 5'-Methylthioadenosine <=> S-Methyl-5-thio-D-ribose 1-phosphate. 5'-Methylthioadenosine + Orthophosphate <=> Adenine + S-Methyl-5-thio-D-ribose 1-phosphate (R01402, EC 2.4.2.28). Catalysed by 5'-methylthioadenosine phosphorylase: H3Z74_02800; purine-nucleoside/S-methyl-5'-thioadenosine phosphorylase / adenosine deaminase: pgeF (H3Z74_22565).
Step 6: S-Methyl-5-thio-D-ribose 1-phosphate <=> S-Methyl-5-thio-D-ribulose 1-phosphate (R04420, EC 5.3.1.23). Catalysed by methylthioribose-1-phosphate isomerase: mtnA (H3Z74_03010).
Step 7: S-Methyl-5-thio-D-ribulose 1-phosphate <=> 2,3-Diketo-5-methylthiopentyl-1-phosphate. S-Methyl-5-thio-D-ribulose 1-phosphate <=> 2,3-Diketo-5-methylthiopentyl-1-phosphate + H2O (R07392, EC 4.2.1.109). Catalysed by methylthioribulose-1-phosphate dehydratase: H3Z74_03025.
Step 8: 2,3-Diketo-5-methylthiopentyl-1-phosphate <=> 2-Hydroxy-3-keto-5-methylthiopentenyl-1-phosphate. Reaction R07393. No gene is listed for this step.
Step 9: 2-Hydroxy-3-keto-5-methylthiopentenyl-1-phosphate <=> 1,2-Dihydroxy-5-(methylthio)pent-1-en-3-one. Reaction R07394. No gene is listed for this step.
* Alternative to steps 8-9: 2,3-Diketo-5-methylthiopentyl-1-phosphate <=> 1,2-Dihydroxy-5-(methylthio)pent-1-en-3-one. 2,3-Diketo-5-methylthiopentyl-1-phosphate + H2O <=> 1,2-Dihydroxy-5-(methylthio)pent-1-en-3-one + Orthophosphate (R07395, EC 3.1.3.77). Catalysed by enolase-phosphatase E1: mtnC (H3Z74_03015).
Step 10: 1,2-Dihydroxy-5-(methylthio)pent-1-en-3-one <=> 4-Methylthio-2-oxobutanoic acid. 1,2-Dihydroxy-5-(methylthio)pent-1-en-3-one + Oxygen <=> 4-Methylthio-2-oxobutanoic acid + Formate (R07364, EC 1.13.11.54). Catalysed by 1,2-dihydroxy-3-keto-5-methylthiopentene dioxygenase: H3Z74_03020.
Step 11: 4-Methylthio-2-oxobutanoic acid <=> L-Methionine. 4-Methylthio-2-oxobutanoic acid + L-Glutamate <=> L-Methionine + 2-Oxoglutarate (R07396, EC 2.6.1.57). Catalysed by aromatic-amino-acid transaminase: H3Z74_05065.

[Deoxyribonucleotide biosynthesis, ADP/GDP/CDP/UDP => dATP/dGTP/dCTP/dUTP (module M00053, complete in this genome)]
Step 1: ADP <=> dADP. dADP + Thioredoxin disulfide + H2O <=> Thioredoxin + ADP (R02017, EC 1.17.4.1). Catalysed by ribonucleoside-diphosphate reductase alpha chain: H3Z74_15130; ribonucleoside-diphosphate reductase beta chain: H3Z74_15165.
Step 2: dADP <=> dATP. ATP + dADP <=> ADP + dATP (R01137, EC 2.7.4.6). Catalysed by nucleoside-diphosphate kinase: ndk (H3Z74_08940).
Step 3: New starting compound: GDP <=> dGDP. dGDP + Thioredoxin disulfide + H2O <=> GDP + Thioredoxin (R02019, EC 1.17.4.1). Catalysed by ribonucleoside-diphosphate reductase alpha chain: H3Z74_15130; ribonucleoside-diphosphate reductase beta chain: H3Z74_15165.
Step 4: dGDP <=> dGTP. ATP + dGDP <=> ADP + dGTP (R01857, EC 2.7.4.6). Catalysed by nucleoside-diphosphate kinase: ndk.
Step 5: New starting compound: CDP <=> dCDP. dCDP + Thioredoxin disulfide + H2O <=> Thioredoxin + CDP (R02024, EC 1.17.4.1). Catalysed by ribonucleoside-diphosphate reductase alpha chain: H3Z74_15130; ribonucleoside-diphosphate reductase beta chain: H3Z74_15165.
Step 6: dCDP <=> dCTP. ATP + dCDP <=> ADP + dCTP (R02326, EC 2.7.4.6). Catalysed by nucleoside-diphosphate kinase: ndk.
Step 7: New starting compound: UDP <=> dUDP. dUDP + Thioredoxin disulfide + H2O <=> Thioredoxin + UDP (R02018, EC 1.17.4.1). Catalysed by ribonucleoside-diphosphate reductase alpha chain: H3Z74_15130; ribonucleoside-diphosphate reductase beta chain: H3Z74_15165.
Step 8: dUDP <=> dUTP. ATP + dUDP <=> ADP + dUTP (R02331, EC 2.7.4.6). Catalysed by nucleoside-diphosphate kinase: ndk.

[UDP-MurNAc biosynthesis, Fru-6P => UDP-MurNAc (module M00995, complete in this genome)]
Step 1: D-Fructose 6-phosphate <=> D-Glucosamine 6-phosphate. L-Glutamine + D-Fructose 6-phosphate <=> L-Glutamate + D-Glucosamine 6-phosphate (R00768, EC 2.6.1.16). Catalysed by glutamine---fructose-6-phosphate transaminase (isomerizing): glmS (H3Z74_04020), H3Z74_19490.
Step 2: D-Glucosamine 6-phosphate <=> alpha-D-Glucosamine 1-phosphate. alpha-D-Glucosamine 1-phosphate <=> D-Glucosamine 6-phosphate (R02060, EC 5.4.2.10). Catalysed by phosphoglucosamine mutase: H3Z74_00060.
Step 3: alpha-D-Glucosamine 1-phosphate <=> N-Acetyl-alpha-D-glucosamine 1-phosphate. Acetyl-CoA + alpha-D-Glucosamine 1-phosphate <=> CoA + N-Acetyl-alpha-D-glucosamine 1-phosphate (R05332, EC 2.3.1.157). Catalysed by bifunctional UDP-N-acetylglucosamine pyrophosphorylase / glucosamine-1-phosphate N-acetyltransferase: glmU (H3Z74_04015), H3Z74_17050.
Step 4: N-Acetyl-alpha-D-glucosamine 1-phosphate <=> UDP-N-acetyl-alpha-D-glucosamine. UTP + N-Acetyl-alpha-D-glucosamine 1-phosphate <=> Diphosphate + UDP-N-acetyl-alpha-D-glucosamine (R00416, EC 2.7.7.23). Catalysed by bifunctional UDP-N-acetylglucosamine pyrophosphorylase / glucosamine-1-phosphate N-acetyltransferase: glmU, H3Z74_17050.
Step 5: UDP-N-acetyl-alpha-D-glucosamine <=> UDP-N-acetyl-3-(1-carboxyvinyl)-D-glucosamine. Phosphoenolpyruvate + UDP-N-acetyl-alpha-D-glucosamine <=> UDP-N-acetyl-3-(1-carboxyvinyl)-D-glucosamine + Orthophosphate (R00660, EC 2.5.1.7). Catalysed by UDP-N-acetylglucosamine 1-carboxyvinyltransferase: murA (H3Z74_22535).
Step 6: UDP-N-acetyl-3-(1-carboxyvinyl)-D-glucosamine <=> UDP-N-acetylmuramate. UDP-N-acetylmuramate + NAD+ <=> UDP-N-acetyl-3-(1-carboxyvinyl)-D-glucosamine + NADH + H+ (R03191, EC 1.3.1.98). Catalysed by UDP-N-acetylmuramate dehydrogenase: murB (H3Z74_04735). Alternatively: UDP-N-acetylmuramate + NADP+ <=> UDP-N-acetyl-3-(1-carboxyvinyl)-D-glucosamine + NADPH + H+ (R03192, EC 1.3.1.98). Catalysed by UDP-N-acetylmuramate dehydrogenase: murB.

[Glyoxylate cycle (module M00012, complete in this genome)]
Step 1: Acetyl-CoA + Oxaloacetate <=> Citrate. Reaction R00351 (H3Z74_10640, prpC), as in step 1 of module M00009.
Step 2: Citrate <=> cis-Aconitate. Reaction R01325 (acnA), as in step 2 of module M00009.
Step 3: cis-Aconitate <=> Isocitrate. Reaction R01900 (acnA), as in step 2 of module M00009.
Step 4: Isocitrate <=> Glyoxylate. Isocitrate <=> Succinate + Glyoxylate (R00479, EC 4.1.3.1). Catalysed by isocitrate/methylisocitrate lyase: H3Z74_11520.
Step 5: Acetyl-CoA + Glyoxylate <=> (S)-Malate. (S)-Malate + CoA <=> Acetyl-CoA + H2O + Glyoxylate (R00472, EC 2.3.3.9). Catalysed by malate synthase: H3Z74_06110.
Step 6: (S)-Malate <=> Oxaloacetate. Reaction R00342 (mdh), as in step 10 of module M00009.

[Threonine biosynthesis, aspartate => homoserine => threonine (module M00018, complete in this genome)]
Step 1: L-Aspartate <=> 4-Phospho-L-aspartate. Reaction R00480 (H3Z74_18970), as in step 1 of module M00016.
Step 2: 4-Phospho-L-aspartate <=> L-Aspartate 4-semialdehyde. Reaction R02291 (H3Z74_07615, H3Z74_09520), as in step 2 of module M00016.
Step 3: L-Aspartate 4-semialdehyde <=> L-Homoserine. L-Homoserine + NAD+ <=> L-Aspartate 4-semialdehyde + NADH + H+ (R01773, EC 1.1.1.3). Catalysed by homoserine dehydrogenase: H3Z74_15280. Alternatively: L-Homoserine + NADP+ <=> L-Aspartate 4-semialdehyde + NADPH + H+ (R01775, EC 1.1.1.3). Catalysed by homoserine dehydrogenase: H3Z74_15280.
Step 4: L-Homoserine <=> O-Phospho-L-homoserine. ATP + L-Homoserine <=> ADP + O-Phospho-L-homoserine (R01771, EC 2.7.1.39). Catalysed by homoserine kinase type II: thrB (H3Z74_14490).
Step 5: O-Phospho-L-homoserine <=> L-Threonine. O-Phospho-L-homoserine + H2O <=> L-Threonine + Orthophosphate (R01466, EC 4.2.3.1). Catalysed by threonine synthase: H3Z74_10100, H3Z74_15005, H3Z74_19130.

[Lycopene biosynthesis, geranylgeranyl-PP => lycopene (module M00097, complete in this genome)]
Step 1: Geranylgeranyl diphosphate <=> Prephytoene diphosphate. 2 Geranylgeranyl diphosphate <=> Diphosphate + Prephytoene diphosphate (R02065, EC 2.5.1.32). Catalysed by 15-cis-phytoene synthase: H3Z74_09560, H3Z74_21120.
Step 2: Prephytoene diphosphate <=> 15-cis-Phytoene. Prephytoene diphosphate <=> Diphosphate + 15-cis-Phytoene (R04218, EC 2.5.1.32). Catalysed by 15-cis-phytoene synthase: H3Z74_09560, H3Z74_21120.
Step 3: 15-cis-Phytoene <=> 15,9'-dicis-Phytofluene. Reaction R09653. No gene is listed for this step.
Step 4: 15,9'-dicis-Phytofluene <=> 9,15,9'-tricis-zeta-Carotene. Reaction R09654. No gene is listed for this step.
Step 5: 9,15,9'-tricis-zeta-Carotene <=> 9,9'-dicis-zeta-Carotene. Reaction R09655. No gene is listed for this step.
Step 6: 9,9'-dicis-zeta-Carotene <=> 7,9,9'-tricis-Neurosporene. Reaction R09656. No gene is listed for this step.
Step 7: 7,9,9'-tricis-Neurosporene <=> 7,9,7',9'-tetracis-Lycopene. Reaction R09658. No gene is listed for this step.
Step 8: 7,9,7',9'-tetracis-Lycopene <=> Lycopene. Reaction R07512. No gene is listed for this step.
Step 9: From the product of step 2: 15-cis-Phytoene <=> all-trans-Phytofluene. 15-cis-Phytoene + Acceptor <=> all-trans-Phytofluene + Reduced acceptor (R09692, EC 1.3.99.28, 1.3.99.29, 1.3.99.31). Catalysed by phytoene desaturase: H3Z74_21130.
Step 10: all-trans-Phytofluene <=> all-trans-zeta-Carotene. all-trans-Phytofluene + Acceptor <=> all-trans-zeta-Carotene + Reduced acceptor (R04787, EC 1.3.99.28, 1.3.99.29, 1.3.99.31). Catalysed by phytoene desaturase: H3Z74_21130.
Step 11: all-trans-zeta-Carotene <=> all-trans-Neurosporene. all-trans-zeta-Carotene + Reduced acceptor + Oxygen <=> all-trans-Neurosporene + 2 H2O + Acceptor (R04798, EC 1.3.99.26, 1.3.99.28, 1.3.99.31). Catalysed by phytoene desaturase: H3Z74_21130.
Step 12: all-trans-Neurosporene <=> Lycopene. all-trans-Neurosporene + Reduced acceptor + Oxygen <=> Lycopene + Acceptor + 2 H2O (R04800, EC 1.3.99.26, 1.3.99.31). Catalysed by phytoene desaturase: H3Z74_21130.

[Pyrimidine deoxyribonucleotide biosynthesis, UDP => dTTP (module M00938, complete in this genome)]
Step 1: UDP <=> dUDP. Reaction R02018 (H3Z74_15130, H3Z74_15165), as in step 7 of module M00053.
Step 2: dUDP <=> dUTP. Reaction R02331 (ndk), as in step 8 of module M00053.
Step 3: dUTP <=> dUMP. dUTP + H2O <=> dUMP + Diphosphate (R02100, EC 3.6.1.23). Catalysed by dUTP diphosphatase: dut (H3Z74_12590).
Step 4: dUMP <=> dTMP. dUMP + 5,10-Methylenetetrahydrofolate <=> Dihydrofolate + dTMP (R02101, EC 2.1.1.45). Catalysed by thymidylate synthase: H3Z74_15445.
Step 5: dTMP <=> dTDP. ATP + dTMP <=> ADP + dTDP (R02094, EC 2.7.4.9). Catalysed by dTMP kinase: H3Z74_09145.
Step 6: dTDP <=> dTTP. ATP + dTDP <=> ADP + dTTP (R02093, EC 2.7.4.6). Catalysed by nucleoside-diphosphate kinase: ndk.

[Adenine ribonucleotide degradation, AMP => Urate (module M00958, complete in this genome)]
Step 1: AMP <=> IMP. Reaction R00181. No gene is listed for this step.
Step 2: IMP <=> Inosine. IMP + H2O <=> Inosine + Orthophosphate (R01126, EC 3.1.3.5). Catalysed by 5'/3'-nucleotidase: surE (H3Z74_08145).
Step 3: From the substrate of step 1: AMP <=> Adenosine. AMP + H2O <=> Adenosine + Orthophosphate (R00183, EC 3.1.3.5). Catalysed by 5'/3'-nucleotidase: surE.
Step 4: Adenosine <=> Inosine. Adenosine + H2O <=> Inosine + Ammonia (R01560, EC 3.5.4.4). Catalysed by purine-nucleoside/S-methyl-5'-thioadenosine phosphorylase / adenosine deaminase: pgeF.
Step 5: Inosine <=> Hypoxanthine. Inosine + Orthophosphate <=> Hypoxanthine + alpha-D-Ribose 1-phosphate (R01863, EC 2.4.2.1). Catalysed by purine-nucleoside/S-methyl-5'-thioadenosine phosphorylase / adenosine deaminase: pgeF.
Step 6: Hypoxanthine <=> Xanthine. Hypoxanthine + NAD+ + H2O <=> Xanthine + NADH + H+ (R01768, EC 1.17.1.4). Catalysed by xanthine dehydrogenase YagR molybdenum-binding subunit: H3Z74_14015, H3Z74_16985; xanthine dehydrogenase YagS FAD-binding subunit: H3Z74_14010, H3Z74_16980; xanthine dehydrogenase YagT iron-sulfur-binding subunit: H3Z74_14005, paoA (H3Z74_16975).
Step 7: Xanthine <=> Urate. Xanthine + NAD+ + H2O <=> Urate + NADH + H+ (R02103, EC 1.17.1.4). Catalysed by xanthine dehydrogenase YagR molybdenum-binding subunit: H3Z74_14015, H3Z74_16985; xanthine dehydrogenase YagS FAD-binding subunit: H3Z74_14010, H3Z74_16980; xanthine dehydrogenase YagT iron-sulfur-binding subunit: H3Z74_14005, paoA.

[Ornithine biosynthesis, glutamate => ornithine (module M00028, complete in this genome)]
Step 1: L-Glutamate <=> N-Acetyl-L-glutamate. Acetyl-CoA + L-Glutamate <=> CoA + N-Acetyl-L-glutamate (R00259, EC 2.3.1.1). Catalysed by glutamate N-acetyltransferase / amino-acid N-acetyltransferase: argJ (H3Z74_07805).
Step 2: N-Acetyl-L-glutamate <=> N-Acetyl-L-glutamate 5-phosphate. ATP + N-Acetyl-L-glutamate <=> ADP + N-Acetyl-L-glutamate 5-phosphate (R02649, EC 2.7.2.8). Catalysed by acetylglutamate kinase: argB (H3Z74_20105).
Step 3: N-Acetyl-L-glutamate 5-phosphate <=> N-Acetyl-L-glutamate 5-semialdehyde. N-Acetyl-L-glutamate 5-semialdehyde + Orthophosphate + NADP+ <=> N-Acetyl-L-glutamate 5-phosphate + NADPH + H+ (R03443, EC 1.2.1.38). Catalysed by N-acetyl-gamma-glutamyl-phosphate reductase: argC (H3Z74_08610).
Step 4: N-Acetyl-L-glutamate 5-semialdehyde <=> N-Acetylornithine. N-Acetylornithine + 2-Oxoglutarate <=> N-Acetyl-L-glutamate 5-semialdehyde + L-Glutamate (R02283, EC 2.6.1.11). Catalysed by acetylornithine/N-succinyldiaminopimelate aminotransferase: H3Z74_14725, H3Z74_23740.
Step 5: N-Acetylornithine <=> L-Ornithine. N-Acetylornithine + L-Glutamate <=> L-Ornithine + N-Acetyl-L-glutamate (R02282, EC 2.3.1.35). Catalysed by glutamate N-acetyltransferase / amino-acid N-acetyltransferase: argJ.

[Pyrimidine ribonucleotide biosynthesis, UMP => UDP/UTP,CDP/CTP (module M00052, complete in this genome)]
Step 1: UMP <=> UDP. ATP + UMP <=> ADP + UDP (R00158, EC 2.7.4.22). Catalysed by uridylate kinase: H3Z74_09240.
Step 2: UDP <=> UTP. ATP + UDP <=> ADP + UTP (R00156, EC 2.7.4.6). Catalysed by nucleoside-diphosphate kinase: ndk.
Step 3: UTP <=> CTP. ATP + UTP + Ammonia <=> ADP + Orthophosphate + CTP (R00571, EC 6.3.4.2). Catalysed by CTP synthase: H3Z74_08630. Alternatively: ATP + UTP + L-Glutamine + H2O <=> ADP + Orthophosphate + CTP + L-Glutamate (R00573, EC 6.3.4.2). Catalysed by CTP synthase: H3Z74_08630.
Step 4: CTP <=> CDP. ATP + CDP <=> ADP + CTP (R00570, EC 2.7.4.6). Catalysed by nucleoside-diphosphate kinase: ndk.

[Glucuronate degradation, glucuronate => pyruvate + glyceraldehyde-3P (module M00061, complete in this genome)]
Step 1: D-Glucuronate <=> D-Fructuronate (R01482, EC 5.3.1.12). Catalysed by glucuronate isomerase: uxaC (H3Z74_01460), uxaC (H3Z74_23375).
Step 2: D-Fructuronate <=> D-Mannonate. D-Mannonate + NAD+ <=> D-Fructuronate + NADH + H+ (R02454, EC 1.1.1.57). Catalysed by fructuronate reductase: H3Z74_01465.
Step 3: D-Mannonate <=> 2-Dehydro-3-deoxy-D-gluconate. D-Mannonate <=> 2-Dehydro-3-deoxy-D-gluconate + H2O (R05606, EC 4.2.1.8). Catalysed by mannonate dehydratase: H3Z74_15840.
Step 4: 2-Dehydro-3-deoxy-D-gluconate <=> 2-Dehydro-3-deoxy-6-phospho-D-gluconate. ATP + 2-Dehydro-3-deoxy-D-gluconate <=> ADP + 2-Dehydro-3-deoxy-6-phospho-D-gluconate (R01541, EC 2.7.1.45). Catalysed by 2-dehydro-3-deoxygluconokinase: H3Z74_06360, H3Z74_15860.
Step 5: 2-Dehydro-3-deoxy-6-phospho-D-gluconate <=> Pyruvate + D-Glyceraldehyde 3-phosphate. 2-Dehydro-3-deoxy-6-phospho-D-gluconate <=> D-Glyceraldehyde 3-phosphate + Pyruvate (R05605, EC 4.1.2.14). Catalysed by 2-dehydro-3-deoxyphosphogluconate aldolase / (4S)-4-hydroxy-2-oxoglutarate aldolase: eda (H3Z74_08585).

[NAD biosynthesis, aspartate => quinolinate => NAD (module M00115, complete in this genome)]
Step 1: L-Aspartate <=> Iminoaspartate. L-Aspartate + Oxygen <=> Iminoaspartate + Hydrogen peroxide (R00481, EC 1.4.3.16). Catalysed by L-aspartate oxidase: nadB (H3Z74_21010).
Step 2: Iminoaspartate <=> Quinolinate. Quinolinate + 2 H2O + Orthophosphate <=> Iminoaspartate + Glycerone phosphate (R04292, EC 2.5.1.72). Catalysed by quinolinate synthase: nadA (H3Z74_03635).
Step 3: Quinolinate <=> Nicotinate D-ribonucleotide. Nicotinate D-ribonucleotide + Diphosphate + CO2 <=> Quinolinate + 5-Phospho-alpha-D-ribose 1-diphosphate (R03348, EC 2.4.2.19). Catalysed by nicotinate-nucleotide pyrophosphorylase (carboxylating): nadC (H3Z74_03695).
Step 4: Nicotinate D-ribonucleotide <=> Deamino-NAD+. ATP + Nicotinate D-ribonucleotide <=> Diphosphate + Deamino-NAD+ (R03005, EC 2.7.7.1, 2.7.7.18). Catalysed by nicotinate-nucleotide adenylyltransferase: H3Z74_22880; HTH-type transcriptional regulator, transcriptional repressor of NAD biosynthesis genes: H3Z74_17410.
Step 5: Deamino-NAD+ <=> NAD+. ATP + Deamino-NAD+ + L-Glutamine + H2O <=> AMP + Diphosphate + NAD+ + L-Glutamate (R00257, EC 6.3.5.1). Catalysed by NAD+ synthase (glutamine-hydrolysing): H3Z74_05205.

[Biotin biosynthesis, pimeloyl-ACP/CoA => biotin (module M00123, complete in this genome)]
Step 1: Pimeloyl-[acyl-carrier protein] <=> 8-Amino-7-oxononanoate. Pimeloyl-[acyl-carrier protein] + L-Alanine <=> 8-Amino-7-oxononanoate + Acyl-carrier protein + CO2 (R10124, EC 2.3.1.47). Catalysed by 8-amino-7-oxononanoate synthase: H3Z74_20825.
Step 2: New starting compound: Pimeloyl-CoA <=> 8-Amino-7-oxononanoate. Pimeloyl-CoA + L-Alanine <=> 8-Amino-7-oxononanoate + CoA + CO2 (R03210, EC 2.3.1.47). Catalysed by 8-amino-7-oxononanoate synthase: H3Z74_20825.
Step 3: 8-Amino-7-oxononanoate <=> 7,8-Diaminononanoate. S-Adenosyl-L-methionine + 8-Amino-7-oxononanoate <=> S-Adenosyl-4-methylthio-2-oxobutanoate + 7,8-Diaminononanoate (R03231, EC 2.6.1.62). Catalysed by adenosylmethionine---8-amino-7-oxononanoate aminotransferase: H3Z74_20835.
Step 4: 7,8-Diaminononanoate <=> Dethiobiotin. ATP + 7,8-Diaminononanoate + CO2 <=> ADP + Orthophosphate + Dethiobiotin (R03182, EC 6.3.3.3). Catalysed by dethiobiotin synthetase: bioD (H3Z74_20830).
Step 5: Dethiobiotin <=> Biotin. Dethiobiotin + Sulfur donor + 2 S-Adenosyl-L-methionine + 2 e- + 2 H+ <=> Biotin + 2 L-Methionine + 2 5'-Deoxyadenosine (R01078, EC 2.8.1.6). Catalysed by biotin synthase: bioB (H3Z74_14065).

[Molybdenum cofactor biosynthesis, GTP => molybdenum cofactor (module M00880, complete in this genome)]
Step 1: GTP <=> (8S)-3',8-Cyclo-7,8-dihydroguanosine 5'-triphosphate. GTP + S-Adenosyl-L-methionine + Reduced acceptor <=> (8S)-3',8-Cyclo-7,8-dihydroguanosine 5'-triphosphate + 5'-Deoxyadenosine + L-Methionine + Acceptor (R09394, EC 4.1.99.22). Catalysed by GTP 3',8-cyclase: moaA (H3Z74_08030).
Step 2: (8S)-3',8-Cyclo-7,8-dihydroguanosine 5'-triphosphate <=> Precursor Z. (8S)-3',8-Cyclo-7,8-dihydroguanosine 5'-triphosphate + H2O <=> Precursor Z + Diphosphate (R11372, EC 4.6.1.17). Catalysed by cyclic pyranopterin monophosphate synthase: moaC (H3Z74_10610).
Step 3: Precursor Z <=> Molybdopterin. Precursor Z + 2 Thiocarboxy-[sulfur-carrier protein] <=> Molybdopterin + 2 Sulfur-carrier protein (R09395, EC 2.8.1.12). Catalysed by molybdopterin synthase catalytic subunit: H3Z74_03870.
Step 4: Molybdopterin <=> Adenylated molybdopterin. ATP + Molybdopterin <=> Diphosphate + Adenylated molybdopterin (R09726, EC 2.7.7.75). Catalysed by molybdopterin adenylyltransferase: moaB (H3Z74_08715).
Step 5: Adenylated molybdopterin <=> Molybdoenzyme molybdenum cofactor. Adenylated molybdopterin + Molybdate <=> Molybdoenzyme molybdenum cofactor + AMP + H2O (R09735, EC 2.10.1.1). Catalysed by molybdopterin molybdotransferase: H3Z74_10620, H3Z74_17855, H3Z74_17860.

[Adenine ribonucleotide biosynthesis, IMP => ADP,ATP (module M00049, complete in this genome)]
Step 1: IMP <=> N6-(1,2-Dicarboxyethyl)-AMP. GTP + IMP + L-Aspartate <=> GDP + Orthophosphate + N6-(1,2-Dicarboxyethyl)-AMP (R01135, EC 6.3.4.4). Catalysed by adenylosuccinate synthase: H3Z74_23070.
Step 2: N6-(1,2-Dicarboxyethyl)-AMP <=> AMP. N6-(1,2-Dicarboxyethyl)-AMP <=> Fumarate + AMP (R01083, EC 4.3.2.2). Catalysed by adenylosuccinate lyase: H3Z74_14955.
Step 3: AMP <=> ADP. ATP + AMP <=> 2 ADP (R00127, EC 2.7.4.3). Catalysed by adenylate kinase: H3Z74_14245.
Step 4: ADP <=> ATP. ATP + NDP <=> ADP + Nucleoside triphosphate (R00331, EC 2.7.4.6). Catalysed by nucleoside-diphosphate kinase: ndk.

[Glycine cleavage system (module M00621, complete in this genome)]
Step 1: Glycine + Lipoylprotein <=> [Protein]-S8-aminomethyldihydrolipoyllysine + CO2 (R03425, EC 1.4.4.2). Catalysed by glycine cleavage system P protein (glycine dehydrogenase) subunit 1: gcvPA (H3Z74_14450); glycine cleavage system P protein (glycine dehydrogenase) subunit 2: gcvPB (H3Z74_14445).
Step 2: [Protein]-S8-aminomethyldihydrolipoyllysine + Tetrahydrofolate <=> Dihydrolipoylprotein + 5,10-Methylenetetrahydrofolate + Ammonia (R04125, EC 2.1.2.10). Catalysed by glycine cleavage system T protein (aminomethyltransferase): gcvT (H3Z74_14460).
Step 3: Dihydrolipoylprotein <=> Lipoylprotein. Dihydrolipoylprotein + NAD+ <=> Lipoylprotein + NADH + H+ (R03815, EC 1.8.1.4). Catalysed by dihydrolipoyl dehydrogenase: lpdA.
Step 4: From the substrate of step 2: Glycine + Tetrahydrofolate <=> Ammonia + 5,10-Methylenetetrahydrofolate. Glycine + Tetrahydrofolate + NAD+ <=> 5,10-Methylenetetrahydrofolate + Ammonia + CO2 + NADH + H+ (R01221, EC 1.4.1.27). Catalysed by glycine cleavage system P protein (glycine dehydrogenase) subunit 1: gcvPA; glycine cleavage system P protein (glycine dehydrogenase) subunit 2: gcvPB; dihydrolipoyl dehydrogenase: lpdA; glycine cleavage system T protein (aminomethyltransferase): gcvT; glycine cleavage system H protein: gcvH (H3Z74_14455).

[Leucine biosynthesis, 2-oxoisovalerate => 2-oxoisocaproate (module M00432, complete in this genome)]
Step 1: 3-Methyl-2-oxobutanoic acid + Acetyl-CoA <=> alpha-Isopropylmalate. alpha-Isopropylmalate + CoA <=> Acetyl-CoA + 3-Methyl-2-oxobutanoic acid + H2O (R01213, EC 2.3.3.13). Catalysed by 2-isopropylmalate synthase: leuA (H3Z74_06840).
Step 2: alpha-Isopropylmalate => (2R,3S)-3-Isopropylmalate. alpha-Isopropylmalate <=> 2-Isopropylmaleate + H2O (R03968, EC 4.2.1.33). Catalysed by 3-isopropylmalate/(R)-2-methylmalate dehydratase large subunit: leuC (H3Z74_03565), H3Z74_17960; 3-isopropylmalate/(R)-2-methylmalate dehydratase small subunit: leuD (H3Z74_03555), leuD (H3Z74_17965). Then: (2R,3S)-3-Isopropylmalate <=> 2-Isopropylmaleate + H2O (R04001, EC 4.2.1.33). Catalysed by 3-isopropylmalate/(R)-2-methylmalate dehydratase large subunit: leuC, H3Z74_17960; 3-isopropylmalate/(R)-2-methylmalate dehydratase small subunit: leuD.
